Propanoate metabolism in Aliivibrio fischeri ES114
Subsystem of AGORA2 Aliivibrio fischeri ES114, a genome-scale metabolic model of Aliivibrio fischeri ES114, version 2.01. It holds 6 reactions and 12 genes.

reaction | equation | compartment | EC | gene rule | PMID
AACOAT: Acetoacetyl Coenzyme A:Acetate Coa-Transferase | Acetoacetate + ATP + Coenzyme A → Acetoacetyl-CoA + AMP + Diphosphate | cytosol | 6.2.1.16 | (Aliivibrio_fischeri_ES114__.RAST.CDS.1746 or Aliivibrio_fischeri_ES114__.RAST.CDS.2310 or Aliivibrio_fischeri_ES114__.RAST.CDS.2318 or Aliivibrio_fischeri_ES114__.RAST.CDS.530) and unknown gene | -
MICITDr: 2-Methylisocitrate Dehydratase | (Z)-but-2-ene-1,2,3-tricarboxylate + Water ⇌ (2S,3R)-3-hydroxybutane-1,2,3-tricarboxylate | cytosol | 4.2.1.99 | Aliivibrio_fischeri_ES114__.RAST.CDS.2215 | -
OBTFL: 2-Oxobutanoate formate lyase | 2-Oxobutanoate + Coenzyme A → Formate + Propanoyl-CoA | cytosol | 2.3.1.54 | Aliivibrio_fischeri_ES114__.RAST.CDS.2766 or Aliivibrio_fischeri_ES114__.RAST.CDS.1625 or Aliivibrio_fischeri_ES114__.RAST.CDS.2172 | -
PTA2: Phosphate acetyltransferase | hydrogenphosphate + Propanoyl-CoA → Coenzyme A + Propanoyl phosphate | cytosol | 2.3.1.8 | Aliivibrio_fischeri_ES114__.RAST.CDS.837 | -
PPAKr: Propionate kinase | ADP + Propanoyl phosphate ⇌ ATP + Propionate | cytosol | 2.7.2.1 | Aliivibrio_fischeri_ES114__.RAST.CDS.838 or Aliivibrio_fischeri_ES114__.RAST.CDS.3432 | -
ACCOAL: Acetate Coenzyme A Ligase (ADP-Forming) | ATP + Coenzyme A + Propionate → ADP + hydrogenphosphate + Propanoyl-CoA | cytosol | 6.2.1.13 | unknown gene and Aliivibrio_fischeri_ES114__.RAST.CDS.2436 | -

Genes: Aliivibrio_fischeri_ES114__.RAST.CDS.1746, Aliivibrio_fischeri_ES114__.RAST.CDS.2310, Aliivibrio_fischeri_ES114__.RAST.CDS.2318, Aliivibrio_fischeri_ES114__.RAST.CDS.530, Aliivibrio_fischeri_ES114__.RAST.CDS.2436, Aliivibrio_fischeri_ES114__.RAST.CDS.2215, Aliivibrio_fischeri_ES114__.RAST.CDS.2766, Aliivibrio_fischeri_ES114__.RAST.CDS.1625, Aliivibrio_fischeri_ES114__.RAST.CDS.2172, Aliivibrio_fischeri_ES114__.RAST.CDS.838, Aliivibrio_fischeri_ES114__.RAST.CDS.3432, Aliivibrio_fischeri_ES114__.RAST.CDS.837